Model Exported from COBRA Toolbox (emilpaulitz/PCM): MetaCyc:5-deoxystrigol biosynthesis
Organism: an organism or community that the file does not name
6 reactions and 3 genes.

- beta-Carotene + 136.574 prot_Q7XA78 → 9-cis-beta-Carotene in the chloroplast. beta-carotene 9-cis-all-trans isomerase (EC 5.2.1.14), encoded by At1g03055.
- 9-cis-beta-Carotene + 136.574 prot_Q7XA78 → beta-Carotene in the chloroplast. beta-carotene 9-cis-all-trans isomerase (reversible) (EC 5.2.1.14), encoded by At1g03055.
- O2, oxygen + 9-cis-beta-Carotene + 3.75721 prot_Q7XJM2 → beta-Ionone + 9-cis-10'-Apo-beta-carotenal in the chloroplast. 9-cis-beta-carotene:O2 oxidoreductase (9',10'-cleaving) (EC 1.13.11.68), encoded by At2g44990.
- beta-Ionone + 9-cis-10'-Apo-beta-carotenal + 2.85794 prot_Q7XJM2 → O2, oxygen + 9-cis-beta-Carotene in the chloroplast. 9-cis-beta-carotene:O2 oxidoreductase (9',10'-cleaving) (reversible) (EC 1.13.11.68), encoded by At2g44990.
- 2 O2, oxygen + 9-cis-10'-Apo-beta-carotenal + 1.38154 prot_Q8VY26 → Carlactone + (2E,4E,6E)-7-Hydroxy-4-methylhepta-2,4,6-trienal in the chloroplast. 9-cis-10'-apo-beta-carotenal:O2 oxidoreductase (14,15-cleaving, carlactone-forming) (EC 1.13.11.69), encoded by At4g32810.
- Carlactone + (2E,4E,6E)-7-Hydroxy-4-methylhepta-2,4,6-trienal + 2.99764 prot_Q8VY26 → 2 O2, oxygen + 9-cis-10'-Apo-beta-carotenal in the chloroplast. 9-cis-10'-apo-beta-carotenal:O2 oxidoreductase (14,15-cleaving, carlactone-forming) (reversible) (EC 1.13.11.69), encoded by At4g32810.